Porphyrin and chlorophyll metabolism in Peptoniphilus grossensis ph5
Subsystem of 1118057.3 (emmamglass/ProbioticsAndWomensHealth), a genome-scale metabolic model of Peptoniphilus grossensis ph5. It holds 18 reactions and 21 genes.
The model file names no subsystems; reactions are grouped by the subsystem or pathway that their identifiers have in BiGG, VMH, KEGG or MetaCyc, so a group may be only a fragment of its pathway.
Gene identifiers with a prefix, such as cad:Curi_c18310, appear to be sequence matches in KEGG and can belong to other species.

reaction | equation | compartment | EC | gene rule | PMID
Coproporphyrinogen-Iii:S-Adenosyl-L-Methionine Oxidoreductase(Decarboxylating) | 2 S-Adenosyl-L-methionine + CoproporphyrinogenIII <-> 2 L-Methionine + ProtoporphyrinogenIX + 2 5'-Deoxyadenosine + 2 CO2 | cytosol | 1.3.98.3, 1.3.99.22 | cad:Curi_c18310 or acl:ACL_0678 or lgo:JCM16774_0612 or cbn:CbC4_1836 or ped:ING2D1G_0994 | -
Atp:Cob(I)Alamin Co-Beta-Adenosyltransferase | Cbl + ATP <-> Calomide + Triphosphate | cytosol | 2.5.1.17 | tjr:TherJR_0038 | -
CobT | Dimethylbenzimidazole + Nicotinate ribonucleotide <-> Niacin + alpha-Ribazole 5'-phosphate + H+ | cytosol | 2.4.2.21 | bpl:BURPS1106A_1037 | -
S-Adenosyl-L-Methionine:Cobalt-Precorrin-5B (C1)-Methyltransferase | Cobalt-precorrin 5B + S-Adenosyl-L-methionine <-> S-Adenosyl-homocysteine + Cobalt-precorrin 6 + H+ | cytosol | 2.1.1.195 | fpr:FP2_02770 or pth:PTH_0951 | -
Uroporphyrinogen Methyltransferase | 2 S-Adenosyl-L-methionine + UroporphyrinogenIII <-> Precorrin 2 + 2 S-Adenosyl-homocysteine + H+ | cytosol | 2.1.1.107 | vcp:H9L18_11565 | -
S-Adenosyl-L-methionine:uroporphyrin-III C-methyltransferase | NAD + Precorrin 2 <-> NADH + 2 H+ + Sirohydrochlorin | cytosol | 1.3.1.76 | phar:NCTC13077_00899 | -
Anaerobic Cobalt Chelatase | Sirohydrochlorin + Co2+ <-> Cobalt-precorrin 2 + 2 H+ | cytosol | 4.99.1.3 | lgo:JCM16774_2166 or kal:KALB_1452 or vbc:C5Q97_14600 | -
Sirohydrochlorin Ferrochelatase | Sirohydrochlorin + Fe2+ <-> Siroheme + 2 H+ | cytosol | 4.99.1.4 | phar:NCTC13077_00899 | -
Hydrogenobyrinic-Acid-A,C-Diamide:Cobalt Cobalt-Ligase (Adp-Forming) | Co2+ + Hydrogenobyrinate diamide + H2O + ATP <-> Cob(II)yrinate diamide + ADP + Phosphate + 5 H+ | cytosol | 6.6.1.2 | aja:AJAP_07400 or ruk:A4V00_03225 | -
Hydroxymethylbilane hydro-lyase(cyclizing) | Hydroxymethylbilane <-> UroporphyrinogenIII + H2O | cytosol | 4.2.1.75 | vcp:H9L18_11565 | -
Ferroxidase, Iron Ii:Oxygen Oxidoreductase | 4 Fe2+ + O2 + 4 H+ <-> 4 fe3 + 2 H2O | cytosol | 1.16.3.1 | opr:Ocepr_1968 | -
Magnesium-protoporphyrin IX chelatase | Mg + Protoporphyrin + H2O + ATP <-> Mg-protoporphyrin IX + ADP + Phosphate + 3 H+ | cytosol | 6.6.1.1 | abri:DFR85_08545 | -
L-threonine-O-3-phosphate carboxy-lyase | L-Threonine phosphate + H+ -> (R)-1-Aminopropan-2-yl phosphate + CO2 | cytosol | 4.1.1.81 | phar:NCTC13077_00018 | -
Adenosylcobinamide-Phosphate Synthase | Adenosylcobyric acid + ATP + (R)-1-Aminopropan-2-yl phosphate <-> ADP + Phosphate + H+ + Adenosyl cobinamide phosphate | cytosol | 6.3.1.10 | thv:ADU37_CDS17790 | -
rxn04413 | Adenosyl cobinamide + GTP <-> Adenosyl cobinamide phosphate + GDP + H+ | cytosol | 2.7.1.156 | adg:Adeg_1704 | -
Adenosyl cobinamide phosphate guanyltransferase | GTP + Adenosyl cobinamide phosphate <-> Adenosylcobinamide-GDP + PPi | cytosol | 2.7.7.62 | adg:Adeg_1704 | -
Adenosyl cobinamide kinase | Adenosyl cobinamide + ATP <-> Adenosyl cobinamide phosphate + ADP + H+ | cytosol | 2.7.1.156 | adg:Adeg_1704 | -
adenosylcobyric acid:(R)-1-aminopropan-2-ol ligase (ADP-forming) | 1-Aminopropan-2-ol + ATP + Adenosylcobyric acid <-> ADP + Phosphate + H+ + Adenosyl cobinamide | cytosol | 6.3.1.10 | thv:ADU37_CDS17790 | -